Arginine and proline metabolism in Streptococcus ratti
Subsystem of Streptococcus_ratti_FA-1_=_DSM_20564_SEED_model (opencobra/COBRA.papers), a genome-scale metabolic model of Streptococcus ratti. It holds 15 reactions and 14 genes.
The model file names no subsystems; reactions are grouped by the subsystem or pathway that their identifiers have in BiGG, VMH, KEGG or MetaCyc, so a group may be only a fragment of its pathway.

reaction | equation | compartment | EC | gene rule | PMID
rxn00395_c0: L-Arginine iminohydrolase | H2O + L-Arginine → NH3 + Citrulline | cytosol_0 | 3.5.3.6 | SRA_RS08715 | -
rxn01637_c0: N2-Acetyl-L-ornithine:2-oxoglutarate aminotransferase | 2-Oxoglutarate + N-Acetylornithine ⇌ L-Glutamate + 2-Acetamido-5-oxopentanoate | cytosol_0 | 2.6.1.11 | SRA_RS06865 | -
rxn00179_c0: ATP:L-glutamate 5-phosphotransferase | ATP + L-Glutamate ⇌ ADP + L-Glutamyl 5-phosphate | cytosol_0 | 2.7.2.11 | SRA_RS00530 | -
rxn02373_c0: L glutamate 5 semialdehyde NADP plus 5 oxidoreductase phosphorylating | NADPH + H+ + L-Glutamyl 5-phosphate → NADP + Phosphate + L-Glutamate5-semialdehyde | cytosol_0 | 1.2.1.41 | SRA_RS00535 | -
rxn02374_c0: L-glutamate 5-semialdehyde dehydratase (spontaneous) | L-Glutamate5-semialdehyde → H2O + H+ + 1-Pyrroline-5-carboxylate | cytosol_0 | - | unknown gene | -
rxn00931_c0: L-Proline:NADP+ 5-oxidoreductase | NADP + L-Proline ⇌ NADPH + 2 H+ + 1-Pyrroline-5-carboxylate | cytosol_0 | 1.5.1.2 | SRA_RS01460 | -
rxn00929_c0: L-Proline:NAD+ 5-oxidoreductase | NAD + L-Proline ⇌ NADH + 2 H+ + 1-Pyrroline-5-carboxylate | cytosol_0 | 1.5.1.2 | SRA_RS01460 | -
rxn00192_c0: Acetyl-CoA:L-glutamate N-acetyltransferase | Acetyl-CoA + L-Glutamate → CoA + H+ + N-Acetyl-L-glutamate | cytosol_0 | 2.3.1.1 | SRA_RS06875 | -
rxn01636_c0: N2-Acetyl-L-ornithine:L-glutamate N-acetyltransferase | L-Glutamate + N-Acetylornithine ⇌ Ornithine + N-Acetyl-L-glutamate | cytosol_0 | 2.3.1.35 | SRA_RS06875 | -
rxn01019_c0: Carbamoyl-phosphate:L-ornithine carbamoyltransferase | Ornithine + Carbamoylphosphate → Phosphate + H+ + Citrulline | cytosol_0 | 2.1.3.3 | SRA_RS07285 or SRA_RS08710 | -
rxn01917_c0: ATP:N-acetyl-L-glutamate 5-phosphotransferase | ATP + N-Acetyl-L-glutamate ⇌ ADP + n-acetylglutamyl-phosphate | cytosol_0 | 2.7.2.8 | SRA_RS06870 | -
rxn02465_c0: N acetyl L glutamate 5 semialdehyde NADP plus 5 oxidoreductase phosphrylating | NADPH + H+ + n-acetylglutamyl-phosphate → NADP + Phosphate + 2-Acetamido-5-oxopentanoate | cytosol_0 | 1.2.1.38 | SRA_RS06880 | -
rxn02275_c0: 4-Guanidinobutanamide amidohydrolase | H2O + 4-Guanidinobutanamide → NH3 + 4-Guanidinobutanoate | cytosol_0 | 3.5.1.4 | SRA_RS01260 | -
rxn00002_c0: Urea-1-carboxylate amidohydrolase | H2O + 3 H+ + Allophanate → 2 CO2 + 2 NH3 | cytosol_0 | 3.5.1.54 | SRA_RS01860 and SRA_RS01855 | -
rxn01029_c0: Agmatine iminohydrolase | H2O + Agmatine → NH3 + N-Carbamoylputrescine | cytosol_0 | 3.5.3.12 | SRA_RS08265 | -